KBase model GCF_000020365.1: Nicotinate and nicotinamide metabolism
Organism: Desulforapulum autotrophicum HRM2
12 reactions and 9 genes.
The model file names no subsystems; reactions are grouped by the subsystem or pathway that their identifiers have in BiGG, VMH, KEGG or MetaCyc, so a group may be only a fragment of its pathway.

- H2O + Nicotinamide ribonucleotide => Phosphate + N-Ribosylnicotinamide in the cytosol. Nicotinamide ribonucleotide phosphohydrolase (EC 3.1.3.5), encoded by HRM2_RS04750.
- H2O + Nicotinamide => NH3 + Niacin in the cytosol. Nicotinamide amidohydrolase (EC 3.5.1.19, 3.5.1.4), encoded by HRM2_RS15780.
- PPi + Nicotinate ribonucleotide <=> PRPP + Niacin in the cytosol. Nicotinate D-ribonucleotide:diphosphate phosphoribosyltransferase (EC 2.4.2.11), encoded by HRM2_RS01470.
- H+ + PRPP + Quinolinate => CO2 + PPi + Nicotinate ribonucleotide in the cytosol. Nicotinate-nucleotide:pyrophosphate phosphoribosyltransferase (carboxylating) (EC 2.4.2.19), no gene assigned.
- H2O + Nicotinate ribonucleotide => Phosphate + Nicotinate D-ribonucleoside in the cytosol. Nicotinate D-ribonucleotide phosphohydrolase (EC 3.1.3.5), encoded by HRM2_RS04750.
- ATP + Nicotinate ribonucleotide <=> PPi + Deamido-NAD in the cytosol. ATP:nicotinamide-nucleotide adenylyltransferase (EC 2.7.7.1, 2.7.7.18), encoded by HRM2_RS15675.
- H2O + ATP + L-Glutamine + Deamido-NAD => NAD + PPi + AMP + L-Glutamate + 2 H+ in the cytosol. Deamido-NAD+:L-glutamine amido-ligase (AMP-forming) (EC 6.3.5.1), encoded by HRM2_RS18465.
- ATP + NH3 + Deamido-NAD => NAD + PPi + AMP + 2 H+ in the cytosol. deamido-NAD+:ammonia ligase (AMP-forming) (EC 6.3.1.5, 6.3.5.1), encoded by HRM2_RS18465.
- NAD + NADPH <=> NADH + NADP in the cytosol. NADPH:NAD+ oxidoreductase (B-specific) (EC 1.6.1.1, 1.6.1.2, 1.6.1.3), encoded by (HRM2_RS02865 and HRM2_RS02860) or HRM2_RS02870.
- ATP + NAD <=> NADP + ADP + H+ in the cytosol. ATP:NAD+ 2'-phosphotransferase (EC 2.7.1.23), encoded by HRM2_RS01370.
- NADP + L-Aspartate => NADPH + 2 H+ + Iminoaspartate in the cytosol. L-aspartate:NADP+ oxidoreductase (deaminating) (EC 1.4.1.21), no gene assigned.
- Glycerone-phosphate + Iminoaspartate => 2 H2O + Phosphate + Quinolinate in the cytosol. glycerone phosphate:iminosuccinate alkyltransferase (cyclizing) (EC 2.5.1.72), no gene assigned.

Genes: HRM2_RS04750, HRM2_RS18465, HRM2_RS15780, HRM2_RS15675, HRM2_RS02865, HRM2_RS02860, HRM2_RS02870, HRM2_RS01470, HRM2_RS01370